GEM_coregene_L_jensenii_in_MRS (Wannesvb/2025_GEMS_syncom_vagina): Sterol Biosynthesis
Organism: Lactobacillus jensenii
4 reactions and 4 genes.
The model file names no subsystems; reactions are grouped by the subsystem or pathway that their identifiers have in BiGG, VMH, KEGG or MetaCyc, so a group may be only a fragment of its pathway.

1. Hydroxymethylglutaryl CoA reductase (HMGCOAR), EC 1.1.1.34
   CoA + R Mevalonate + 2 NADP+ <=> 2 H+ + Hydroxymethylglutaryl CoA + 2 NADPH  (cytosol)
   Genes: GCF_026184075_1_ASM2618407v1_protein_faa_WP_006587970_1

2. Mevalonate kinase  atp (MEVK1), EC 2.7.1.36
   ATP + R Mevalonate => R 5 Phosphomevalonate + ADP + H+  (cytosol)
   Genes: GCF_027155725_1_ASM2715572v1_protein_faa_WP_006587864_1

3. Phosphomevalonate kinase (PMEVK), EC 2.7.4.2
   R 5 Phosphomevalonate + ATP => R 5 Diphosphomevalonate + ADP  (cytosol)
   Genes: GCF_021494985_1_ASM2149498v1_protein_faa_WP_006588577_1

4. Diphosphomevalonate decarboxylase (DPMVD), EC 4.1.1.33
   R 5 Diphosphomevalonate + ATP => ADP + CO2 + Isopentenyl diphosphate + Phosphate  (cytosol)
   Genes: GCF_007786155_1_ASM778615v1_protein_faa_WP_006584790_1

Genes: GCF_007786155_1_ASM778615v1_protein_faa_WP_006584790_1, GCF_026184075_1_ASM2618407v1_protein_faa_WP_006587970_1, GCF_027155725_1_ASM2715572v1_protein_faa_WP_006587864_1, GCF_021494985_1_ASM2149498v1_protein_faa_WP_006588577_1